One subsystem of Path2Models BMID000000140756, a genome-scale metabolic model of Bacteriovorax marinus (strain ATCC BAA-682 / DSM 15412 / SJ): 23 reactions and 45 genes.
The model assigns no subsystems; reactions are grouped by the KEGG pathway of their KEGG reaction, so a group may be only a fragment of its pathway. Arrows are two-way because the pipeline did not curate directions.

- (6S)-5,6,7,8-tetrahydrofolate + N-formylmethionyl-tRNA(fMet) <-> 10-formyltetrahydrofolate(2-) + Met-tRNA(Met) in the intracellular. 10-Formyltetrahydrofolate:L-methionyl-tRNA N-formyltransferase (EC 2.1.2.9), encoded by BMS_3418.
- H(+) + diphosphate(3-) + AMP + Met-tRNA(Met) <-> ATP + L-methionine zwitterion + tRNA(Met) in the intracellular. L-Methionine:tRNAMet ligase (AMP-forming) (EC 6.1.1.10), encoded by BMS_0934 or MetaCyc_GJBX_896_MONOMER.
- H(+) + ATP + L-cysteine zwitterion + tRNA(Cys) <-> diphosphate(3-) + AMP + L-cysteinyl-tRNA(Cys) in the intracellular. L-Cysteine:tRNA(Cys) ligase (AMP-forming) (EC 6.1.1.16), encoded by BMS_2626 or MetaCyc_GJBX_2494_MONOMER.
- H(+) + diphosphate(3-) + AMP + L-isoleucyl-tRNA(Ile) <-> L-isoleucine zwitterion + ATP + tRNA(Ile) in the intracellular. L-Isoleucine:tRNA(Ile) ligase (AMP-forming) (EC 6.1.1.5), encoded by BMS_0693 or MetaCyc_GJBX_672_MONOMER.
- H(+) + diphosphate(3-) + AMP + Asn-tRNA(Asn) <-> L-asparagine zwitterion + ATP + tRNA(Asn) in the intracellular. L-Asparagine:tRNA(Asn) ligase (AMP-forming) (EC 6.1.1.22), encoded by BMS_1835 or MetaCyc_GJBX_1734_MONOMER.
- H(+) + diphosphate(3-) + AMP + L-histidyl-tRNA(His) <-> L-histidine zwitterion + ATP + tRNA(His) in the intracellular. L-Histidine:tRNA(His) ligase (AMP-forming) (EC 6.1.1.21), encoded by BMS_0446 or MetaCyc_GJBX_428_MONOMER.
- H(+) + diphosphate(3-) + AMP + L-phenylalanyl-tRNA(Phe) <-> ATP + tRNA(Phe) + L-phenylalanine in the intracellular. L-Phenylalanine:tRNA(Ala) ligase (AMP-forming) (EC 6.1.1.20), encoded by BMS_1902 or BMS_1903 or MetaCyc_GJBX_1799_MONOMER or MetaCyc_GJBX_1800_MONOMER.
- 2 H(+) + diphosphate(3-) + AMP + Arg-tRNA(Arg) <-> ATP + L-argininium(1+) + tRNA(Arg) in the intracellular. L-Arginine:tRNA(Arg) ligase (AMP-forming) (EC 6.1.1.19), encoded by BMS_1250 or MetaCyc_GJBX_1199_MONOMER.
- H(+) + diphosphate(3-) + AMP + Gln-tRNA(Gln) <-> ATP + L-glutamine zwitterion + tRNA(Gln) in the intracellular. L-Glutamine:tRNA(Gln) ligase (AMP-forming) (EC 6.1.1.18), encoded by BMS_1200 or MetaCyc_GJBX_1152_MONOMER.
- H(+) + ATP + tRNA(Gln) + L-glutamate <-> diphosphate(3-) + AMP + L-glutamyl-tRNA(Glu) in the intracellular. L-Glutamate:tRNA(Gln) ligase (AMP-forming) (EC 6.1.1.24), encoded by BMS_1201.
- ATP + L-glutamate + tRNA(Glu) <-> diphosphate(3-) + AMP + L-glutamyl-tRNA(Glu) in the intracellular. L-glutamate:tRNA(Glu) ligase (AMP-forming) (EC 6.1.1.17, 6.1.1.24), encoded by BMS_1201 or MetaCyc_GJBX_1153_MONOMER.
- H(+) + diphosphate(3-) + AMP + glycyl-tRNA(Gly) <-> glycine + ATP + tRNA(Gly) in the intracellular. glycine:tRNA(Gly) ligase (AMP-forming) (EC 6.1.1.14), encoded by BMS_2944 or MetaCyc_GJBX_2801_MONOMER.
- ATP + L-aspartate(1-) + tRNA(Asp) <-> diphosphate(3-) + AMP + L-aspartyl-tRNA(Asn) in the intracellular. L-Aspartate:tRNA(Asp) ligase (AMP-forming) (EC 6.1.1.12, 6.1.1.23), encoded by BMS_2682 or MetaCyc_GJBX_2548_MONOMER.
- H(+) + diphosphate(3-) + AMP + L-seryl-tRNA(Ser) <-> ATP + L-serine + tRNA(Ser) in the intracellular. L-Serine:tRNA(Ser) ligase (AMP-forming) (EC 6.1.1.11), encoded by BMS_2447 or MetaCyc_GJBX_2324_MONOMER.
- H(+) + ATP + L-serine + tRNA(Sec) <-> diphosphate(3-) + AMP + L-seryl-tRNA(Sec) in the intracellular. L-serine:tRNASec ligase (AMP-forming) (EC 6.1.1.11), encoded by BMS_2447 or MetaCyc_GJBX_2324_MONOMER.
- H(+) + diphosphate(3-) + AMP + L-valyl-tRNA(Val) <-> L-valine zwitterion + ATP + tRNA(Val) in the intracellular. L-Valine:tRNAVal ligase (AMP-forming) (EC 6.1.1.9), encoded by BMS_0250 or MetaCyc_GJBX_247_MONOMER.
- H(+) + diphosphate(3-) + AMP + Ala-tRNA(Ala) <-> ATP + L-alanine zwitterion + tRNA(Ala) in the intracellular. L-Alanine:tRNA(Ala) ligase (AMP-forming) (EC 6.1.1.7), encoded by BMS_0445 or MetaCyc_GJBX_427_MONOMER.
- H(+) + ATP + L-lysinium(1+) + MNXM95609 <-> diphosphate(3-) + AMP + L-lysyl-tRNA(Lys) in the intracellular. L-Lysine:tRNALys ligase (AMP-forming) (EC 6.1.1.6), encoded by BMS_1670 or BMS_3197 or MetaCyc_GJBX_1587_MONOMER or MetaCyc_GJBX_3041_MONOMER.
- H(+) + diphosphate(3-) + AMP + Leu-tRNA(Leu) <-> L-leucine zwitterion + ATP + tRNA(Leu) in the intracellular. L-Leucine:tRNA(Leu) ligase (AMP-forming) (EC 6.1.1.4), encoded by BMS_2339 or MetaCyc_GJBX_2219_MONOMER.
- H(+) + diphosphate(3-) + AMP + L-threonyl-tRNA(Thr) <-> L-threonine zwitterion + ATP + tRNA(Thr) in the intracellular. L-Threonine:tRNA(Thr) ligase (AMP-forming) (EC 6.1.1.3), encoded by BMS_1866 or MetaCyc_GJBX_1764_MONOMER.
- H(+) + diphosphate(3-) + AMP + L-tryptophyl-tRNA(Trp) <-> ATP + tRNA(Trp) + L-tryptophan zwitterion in the intracellular. L-Tryptophan -tRNA(Trp) ligase (AMP-forming) (EC 6.1.1.2), encoded by BMS_2994 or MetaCyc_GJBX_2844_MONOMER.
- H(+) + diphosphate(3-) + AMP + L-tyrosyl-tRNA(Tyr) <-> ATP + L-tyrosine zwitterion + tRNA(Tyr) in the intracellular. L-Tyrosine:tRNA(Tyr) ligase (AMP-forming) (EC 6.1.1.1), encoded by BMS_1202 or MetaCyc_GJBX_1154_MONOMER.
- H(+) + diphosphate(3-) + AMP + L-prolyl-tRNA(Pro) <-> L-proline + ATP + tRNA(Pro) in the intracellular. L-proline:tRNA(Pro) ligase (AMP-forming) (EC 6.1.1.15), encoded by BMS_3324 or MetaCyc_GJBX_3166_MONOMER.

Subsystem: Aminoacyl-tRNA biosynthesis